Amino sugar and nucleotide sugar metabolism in Ligilactobacillus salivarius
Subsystem of Lactobacillus salivarius strain KLW004 (Tjmoutinho/Lactobacillus), a genome-scale metabolic model of Ligilactobacillus salivarius. It holds 15 reactions and 18 genes.
The model file names no subsystems; reactions are grouped by the subsystem or pathway that their identifiers have in BiGG, VMH, KEGG or MetaCyc, so a group may be only a fragment of its pathway.

1. N-Acetylneuraminate pyruvate-lyase (N-acetyl-D-mannosamine-forming), EC 2.7.1.59, 4.1.3.3, 4.2.1.66
   Neu5Ac <=> Pyruvate + N-Acetyl-D-mannosamine  (cytosol)
   Genes: 1624__SBML_DOT]SBML_DOT__peg_._260 or 1624__SBML_DOT]SBML_DOT__peg_._260

2. ATP:N-acyl-D-mannosamine 6-phosphotransferase, EC 2.7.1.60
   ATP + N-Acetyl-D-mannosamine <=> ADP + H+ + N-Acetylmannosamine 6-phosphate  (cytosol)
   Genes: 1624__SBML_DOT]SBML_DOT__peg_._259

3. N-Acetyl-D-glucosamine 6-phosphate 2-epimerase, EC 5.1.3.9
   N-Acetyl-D-glucosamine 6-phosphate <=> N-Acetylmannosamine 6-phosphate  (cytosol)
   Genes: 1624__SBML_DOT]SBML_DOT__peg_._261

4. CDP-3,6-dideoxy-D-glucose 2-epimerase, EC 5.1.3.10
   CDPparatose <=> CDPtyvelose  (cytosol)
   Genes: 1624__SBML_DOT]SBML_DOT__peg_._1875

5. N-Acetyl-D-glucosamine-6-phosphate amidohydrolase, EC 3.5.1.25
   H2O + N-Acetyl-D-glucosamine 6-phosphate <=> Acetate + D-Glucosamine phosphate  (cytosol)
   Genes: 1624__SBML_DOT]SBML_DOT__peg_._1481

6. D-glucosamine-6-phosphate aminohydrolase (ketol isomerizing), EC 3.5.99.6
   H2O + D-Glucosamine phosphate => NH3 + D-fructose-6-phosphate  (cytosol)
   Genes: 1624__SBML_DOT]SBML_DOT__peg_._1482

7. D-Glucosamine 1-phosphate 1,6-phosphomutase, EC 5.4.2.10
   D-Glucosamine1-phosphate <=> D-Glucosamine phosphate  (cytosol)
   Genes: 1624__SBML_DOT]SBML_DOT__peg_._2154 or 1624__SBML_DOT]SBML_DOT__peg_._2339

8. UDP-N-acetylmuramate:NADP+ oxidoreductase, EC 1.1.1.158, 1.3.1.98
   NADP + UDP-MurNAc <=> NADPH + H+ + UDP-N-acetylglucosamine enolpyruvate  (cytosol)
   Genes: 1624__SBML_DOT]SBML_DOT__peg_._2335

9. Phosphoenolpyruvate:UDP-N-acetyl-D-glucosamine 1-carboxyvinyl-transferase, EC 2.5.1.7
   UDP-N-acetylglucosamine + Phosphoenolpyruvate <=> Phosphate + UDP-N-acetylglucosamine enolpyruvate  (cytosol)
   Genes: 1624__SBML_DOT]SBML_DOT__peg_._1180 or 1624__SBML_DOT]SBML_DOT__peg_._1403

10. Acetyl-CoA:D-glucosamine-1-phosphate N-acetyltransferase, EC 2.3.1.157
   Acetyl-CoA + D-Glucosamine1-phosphate => CoA + H+ + N-Acetyl-D-glucosamine1-phosphate  (cytosol)
   Genes: 1624__SBML_DOT]SBML_DOT__peg_._1208 and 1624__SBML_DOT]SBML_DOT__peg_._1208

11. UTP:N-acetyl-alpha-D-glucosamine-1-phosphate uridylyltransferase, EC 2.7.7.23
   UTP + N-Acetyl-D-glucosamine1-phosphate <=> PPi + UDP-N-acetylglucosamine  (cytosol)
   Genes: (1624__SBML_DOT]SBML_DOT__peg_._1208 and 1624__SBML_DOT]SBML_DOT__peg_._1208) or 1624__SBML_DOT]SBML_DOT__peg_._1856

12. UDP-N-acetyl-D-glucosamine 2-epimerase, EC 3.2.1.183, 5.1.3.14
   H2O + UDP-N-acetylglucosamine => UDP + N-Acetyl-D-mannosamine  (cytosol)
   Genes: 1624__SBML_DOT]SBML_DOT__peg_._1875

13. UDP-N-acetyl-D-glucosamine 4-epimerase, EC 5.1.3.2, 5.1.3.7
   UDP-N-acetylglucosamine <=> UDP-N-acetyl-D-galactosamine  (cytosol)
   Genes: 1624__SBML_DOT]SBML_DOT__peg_._1891 or 1624__SBML_DOT]SBML_DOT__peg_._2217 or 1624__SBML_DOT]SBML_DOT__peg_._275 or 1624__SBML_DOT]SBML_DOT__peg_._33

14. UDP-N-acetyl-D-glucosamine 2-epimerase, EC 5.1.3.14
   UDP-N-acetylglucosamine <=> UDP-N-acetyl-D-mannosamine  (cytosol)
   Genes: 1624__SBML_DOT]SBML_DOT__peg_._1875

15. ATP:D-galacturonate 1-phosphotransferase, EC 2.7.1.44
   ATP + D-Galacturonate <=> ADP + H+ + D-Galacturonate 1-phosphate  (cytosol)
   Genes: 1624__SBML_DOT]SBML_DOT__peg_._1327

Genes: 1624__SBML_DOT]SBML_DOT__peg_._260, 1624__SBML_DOT]SBML_DOT__peg_._1875, 1624__SBML_DOT]SBML_DOT__peg_._1891, 1624__SBML_DOT]SBML_DOT__peg_._2217, 1624__SBML_DOT]SBML_DOT__peg_._275, 1624__SBML_DOT]SBML_DOT__peg_._33, 1624__SBML_DOT]SBML_DOT__peg_._1481, 1624__SBML_DOT]SBML_DOT__peg_._259, 1624__SBML_DOT]SBML_DOT__peg_._1482, 1624__SBML_DOT]SBML_DOT__peg_._261, 1624__SBML_DOT]SBML_DOT__peg_._2335, 1624__SBML_DOT]SBML_DOT__peg_._1180, 1624__SBML_DOT]SBML_DOT__peg_._1403, 1624__SBML_DOT]SBML_DOT__peg_._1208, 1624__SBML_DOT]SBML_DOT__peg_._1327, 1624__SBML_DOT]SBML_DOT__peg_._2154, 1624__SBML_DOT]SBML_DOT__peg_._2339, 1624__SBML_DOT]SBML_DOT__peg_._1856